One subsystem of Tepidimicrobiaceae_MAG_12_testmultiplegenomes (TheMEMOLab/SalmonMicrobialGenomeAtlas_SMGA), a genome-scale metabolic model of an organism or community that the file does not name: 4 reactions and 2 genes.

- Dimethylallyl diphosphate + Isopentenyl diphosphate => Geranyl diphosphate + Diphosphate in the cytosol. Dimethylallyltranstransferase (EC 2.5.1.1), no gene assigned.
- Geranyl diphosphate + Isopentenyl diphosphate => Farnesyl diphosphate + Diphosphate in the cytosol. Geranyltranstransferase (EC 2.5.1.10), encoded by Tepidimicrobiaceae_MAG_12__testmultiplegenomes.RAST.CDS.1049.
- Farnesyl diphosphate + Isopentenyl diphosphate => Diphosphate + trans,trans,cis-Geranylgeranyl diphosphate in the cytosol. Farnesyltranstransferase (Trans, Trans, Cis-Geranylgeranyl Diphosphate-Generating) (EC 2.5.1.-), encoded by Tepidimicrobiaceae_MAG_12__testmultiplegenomes.RAST.CDS.945.
- CoA + (R)-mevalonate + 2 NADP+ <=> 2 H+ + Hydroxymethylglutaryl-CoA + 2 NADPH in the cytosol. (R)-Mevalonate:NADP+ Oxidoreductase (Coa Acylating), no gene assigned.

Subsystem: Cholesterol metabolism